# RNA polymerase - Polynucleobacter sp. KF022
KEGG pathway polk03020
Organism: Polynucleobacter sp. KF022 (Prokaryotes > Bacteria > Betaproteobacteria > Polynucleobacter)
Projected from a reference pathway through KEGG orthologs, so not all of it need apply to this organism.
Only part of this genome's gene assignments is listed here.
Class: Genetic Information Processing > Transcription

## Genes
rpoA (PKF022_00750): DNA-directed RNA polymerase subunit alpha [K03040; EC 2.7.7.6]
rpoB (PKF022_00430): DNA-directed RNA polymerase subunit beta [K03043; EC 2.7.7.6]
rpoC (PKF022_00440): DNA-directed RNA polymerase subunit beta' [K03046; EC 2.7.7.6]
rpoZ (PKF022_10640): DNA-directed RNA polymerase subunit omega [K03060; EC 2.7.7.6]
